Path2Models BMID000000142740: Glycerolipid metabolism
Organism: Bacillus thuringiensis serovar thuringiensis str. IS5056
9 reactions and 10 genes.
The model assigns no subsystems; reactions are grouped by the KEGG pathway of their KEGG reaction, so a group may be only a fragment of its pathway. Arrows are two-way because the pipeline did not curate directions.

- H(+) + 3-phospho-D-glycerate + ADP ⇌ D-glycerate + ATP in the intracellular. ATP:(R)-glycerate 3-phosphotransferase (EC 2.7.1.31), encoded by H175_ch0149. KEGG R01514.
- H(+) + UDP + 3-D-Glucosyl-1,2-diacylglycerol ⇌ UDP-D-glucose(2-) + 1,2-diacyl-sn-glycerol in the intracellular. UDPglucose:1,2-diacylglycerol 3-D-glucosyltransferase (EC 2.4.1.157), encoded by H175_ch0435. KEGG R02689.
- H(+) + a 1,2-diacylglycerol-3-phosphate + ADP ⇌ ATP + 1,2-diacyl-sn-glycerol in the intracellular. ATP:1,2-diacylglycerol 3-phosphotransferase (EC 2.7.1.107), encoded by H175_ch4388. KEGG R02240.
- 1,2-diacyl-sn-glycerol + phosphate ⇌ a 1,2-diacylglycerol-3-phosphate + H2O in the intracellular. 1,2-diacyl-sn-glycerol 3-phosphate phosphohydrolase (EC 3.1.3.4, 3.1.3.81), encoded by H175_ch4388. KEGG R02239.
- a 1,2-diacylglycerol-3-phosphate + CoA ⇌ 1-acyl-sn-glycerol 3-phosphate + acyl-CoA in the intracellular. acyl-CoA:1-acyl-sn-glycerol-3-phosphate 2-O-acyltransferase (EC 2.3.1.51), encoded by H175_ch0193 or H175_ch2192. KEGG R02241.
- CoA + 1-acyl-sn-glycerol 3-phosphate ⇌ acyl-CoA + sn-glycerol 3-phosphate(2-) in the intracellular. acyl-CoA:sn-glycerol-3-phosphate 1-O-acyltransferase (EC 2.3.1.15), encoded by H175_ch3609 or H175_ch3913. KEGG R00851.
- H(+) + sn-glycerol 3-phosphate(2-) + ADP ⇌ ATP + alditol in the intracellular. ATP:glycerol 3-phosphotransferase (EC 2.7.1.30), encoded by H175_ch0991. KEGG R00847.
- H2O + sn-glycerol 3-phosphate(2-) ⇌ alditol + phosphate in the intracellular. sn-glycerol-3-phosphate phosphohydrolase (EC 3.1.3.21), encoded by H175_ch0991. KEGG R00841.
- H(+) + ADP + glycerone phosphate ⇌ ATP + glycerone in the intracellular. ATP:glycerone phosphotransferase (EC 2.7.1.29), encoded by H175_ch0923 or H175_ch0925. KEGG R01011.